One subsystem of blankName (saracardoso/Metabolic_Models), a genome-scale metabolic model of Homo sapiens: 230 reactions and 97 genes (part 2 of 2).

117. MAR01685, EC 1.14.13.15
   5beta-cholestane-3alpha,7alpha,26-triol + NADP+ => 3alpha,7alpha-dihydroxy-5beta-cholestan-26-al + H+ + NADPH  (mitochondria)
   Genes: CYP27A1
   Evidence: PMID 1708392, 9660774 Closed in the default model.

118. MAR01693, EC 1.14.13.15
   3alpha,7alpha-dihydroxy-5beta-cholestan-26-al + NADPH + O2 => 3alpha,7alpha-dihydroxy-5beta-cholestanate + H2O + NADP+  (mitochondria)
   Genes: CYP27A1
   Evidence: PMID 1708392, 9660774 Closed in the default model.

119. RE1807M, EC 1.14.13.67
   3alpha,7alpha-dihydroxy-5beta-cholestan-26-al + H2O + NADP+ => 3alpha,7alpha-dihydroxy-5beta-cholestanate + 2 H+ + NADPH  (mitochondria)
   Genes: CYP27A1
   Evidence: PMID 9660774 Closed in the default model.

120. 5-Beta-Cytochrome P450, Family 27, Subfamily A, Polypeptide 1, EC 1.14.13.15
   5beta-cholestane-3alpha,7alpha,26-triol + H+ + NADPH + O2 => 3alpha,7alpha-dihydroxy-5beta-cholestan-26-al + 2 H2O + NADP+  (mitochondria)
   Genes: CYP27A1 Closed in the default model.

121. RE1804M, EC 1.5.3.11
   5beta-cholestane-3alpha,7alpha,26-triol + NAD+ => 3alpha,7alpha-dihydroxy-5beta-cholestan-26-al + H+ + NADH  (mitochondria)
   Genes: CYP27A1
   Evidence: PMID 9660774 Closed in the default model.

122. MAR01687, EC 1.14.15.15
   5beta-cholestane-3alpha,7alpha-diol + H+ + NADPH + O2 => 5beta-cholestane-3alpha,7alpha,27-triol + H2O + NADP+  (mitochondria)
   Genes: CYP27A1
   Evidence: PMID 11454857 Closed in the default model.

123. MAR01689, EC 1.14.15.15
   5beta-cholestane-3alpha,7alpha,27-triol + NAD+ => 3alpha,7alpha-dihydroxy-5beta-cholestan-27-al + H+ + NADH  (mitochondria)
   Genes: CYP27A1
   Evidence: PMID 9660774 Closed in the default model.

124. MAR01691, EC 1.14.13.15
   3alpha,7alpha-dihydroxy-5beta-cholestan-27-al + H2O + NADP+ => 3alpha,7alpha-dihydroxy-5beta-cholestanate + 2 H+ + NADPH  (mitochondria)
   Genes: CYP27A1
   Evidence: PMID 9660774 Closed in the default model.

125. MAR01699, EC 6.2.1.28, 6.2.1.7
   3alpha,7alpha-dihydroxy-5beta-cholestanate + ATP + CoA => 25(R)DHCA-CoA + AMP + PPi  (endoplasmic reticulum)
   Genes: SLC27A5 or SLC27A2
   Evidence: PMID 10198260, 12543708, 3183523 Closed in the default model.

126. MAR01700, EC 6.2.1.28, 6.2.1.7
   3alpha,7alpha-dihydroxy-5beta-cholestanate + ATP + CoA => 25(R)DHCA-CoA + AMP + PPi  (peroxisome)
   Genes: SLC27A5 or SLC27A2
   Evidence: PMID 10198260, 12543708, 3183523

127. MAR01703, EC 5.1.99.4
   25(R)DHCA-CoA => 25(S)DHCA-CoA  (peroxisome)
   Genes: AMACR
   Evidence: PMID 7649182, 11060344, 10655068 Closed in the default model.

128. MAR01704, EC 1.17.99.3
   25(S)DHCA-CoA + O2 => 3alpha,7alpha-dihydroxy-5beta-cholest-24-enoyl-CoA + H2O2  (peroxisome)
   Genes: ACOX2
   Evidence: PMID 8943006, 8387517 Closed in the default model.

129. MAR01706, EC 4.2.1.107
   3alpha,7alpha-dihydroxy-5beta-cholest-24-enoyl-CoA + H2O => (24R,25R)3alpha,7alpha,24-trihydroxy-5beta-cholestanoyl-CoA  (peroxisome)
   Genes: ACAA1 and EHHADH and HSD17B4
   Evidence: PMID 8902629 Closed in the default model.

130. MAR01708, EC 4.2.1.107
   (24R,25R)3alpha,7alpha,24-trihydroxy-5beta-cholestanoyl-CoA + NAD+ => 3alpha,7alpha-dihydroxy-24-oxo-5beta-cholestanoyl coa + H+ + NADH  (peroxisome)
   Genes: ACAA1 and EHHADH and HSD17B4
   Evidence: PMID 8902629 Closed in the default model.

131. MAR01710, EC 2.3.1.176, 2.3.1.154
   3alpha,7alpha-dihydroxy-24-oxo-5beta-cholestanoyl coa + CoA => chenodeoxycholoyl-CoA + propanoyl-CoA  (peroxisome)
   Genes: ACAA1 or SCP2 or MYO5B
   Evidence: PMID 1703300, 10706581 Closed in the default model.

132. MAR01720, EC 2.3.1.65
   chenodeoxycholoyl-CoA + taurine => CoA + taurochenodeoxycholate  (peroxisome)
   Genes: BAAT
   Evidence: PMID 12810727, 6884990 Closed in the default model.

133. Bile Acid Coenzyme A: Amino Acid N-Acyltransferase, EC 2.3.1.65
   chenodeoxycholoyl-CoA + glycine => CoA + glycochenodeoxycholate  (peroxisome)
   Genes: BAAT Closed in the default model.

134. Hydroxysteroid (17-Beta) Dehydrogenase 4
   (24R,25R)3alpha,7alpha,24-trihydroxy-5beta-cholestanoyl-CoA + 2 H+ + 2 NADPH + O2 => 3alpha,7alpha-dihydroxy-5beta-cholest-24-enoyl-CoA + 3 H2O + 2 NADP+  (peroxisome)
   Genes: HSD17B4

135. Acyl-Coenzyme A Oxidase 2, Branched Chain, EC 1.3.3.6
   3alpha,7alpha-dihydroxy-5beta-cholest-24-enoyl-CoA + FADH2 + 0.5 O2 => (24R,25R)3alpha,7alpha,24-trihydroxy-5beta-cholestanoyl-CoA + FAD  (peroxisome)
   Genes: ACOX2
   Evidence: PMID 11181649 Closed in the default model.

136. Peroxisomal Thiolase 2, EC 2.7.7.4
   7 3alpha,7alpha-dihydroxy-5beta-cholest-24-enoyl-CoA + 3 CO2 + 8 CoA + 2 H2O => 8 propanoyl-CoA + 7 Chenodeoxyglycocholoyl Coenzyme A  (peroxisome)
   Genes: SCP2
   Evidence: PMID 1703300

137. Bile Acid Coenzyme A: Amino Acid N-Acyltransferase, EC 2.3.1.65
   glycine + Chenodeoxyglycocholoyl Coenzyme A => CoA + glycochenodeoxycholate  (peroxisome)
   Genes: BAAT

138. Alpha-Methylacyl Coenzyme A Racemase (Reductase), EC 5.1.99.4
   25(R)DHCA-CoA + 0.5 O2 => 3alpha,7alpha-dihydroxy-5beta-cholest-24-enoyl-CoA + H2O  (peroxisome)
   Genes: AMACR

139. Propionyl Coenzyme A C2-Trimethyltridecanoyltransferase, EC 2.3.1.154
   25(R)DHCA-CoA + CoA + O2 => chenodeoxycholoyl-CoA + H2O + propanoyl-CoA  (peroxisome)
   Genes: SCP2
   Evidence: PMID 10706581

140. MAR01727, EC 6.2.1.7
   AMP + chenodeoxycholoyl-CoA + PPi => ATP + chenodiol + CoA  (endoplasmic reticulum)
   Genes: SLC27A5 or SLC27A2
   Evidence: PMID 10749848, 10884298, 15026425, 438652, 6173037 Closed in the default model.

141. MAR01735, EC 1.14.13.98
   cholesterol + H+ + NADPH + O2 => 24-hydroxycholesterol + H2O + NADP+  (cytosol)
   Genes: CYP46A1
   Evidence: PMID 14640697, 10377398

142. MAR01737, EC 1.14.13.99
   24-hydroxycholesterol + H+ + NADPH + O2 => cholest-5-ene-3beta,7alpha,24(S)-triol + H2O + NADP+  (cytosol)
   Genes: CYP39A1
   Evidence: PMID 10748047 Closed in the default model.

143. MAR01738, EC 1.1.1.181
   cholest-5-ene-3beta,7alpha,24(S)-triol + NAD+ => 4-cholesten-7alpha,24(S)-diol-3-one + H+ + NADH  (cytosol)
   Genes: HSD3B7
   Evidence: PMID 12679481, 11067870

144. MAR01739, EC 1.14.13.95
   4-cholesten-7alpha,24(S)-diol-3-one + H+ + NADPH + O2 => 4-cholesten-7alpha,12alpha,24(S)-triol-3-one + H2O + NADP+  (cytosol)
   Genes: CYP8B1
   Evidence: PMID 10051404 Closed in the default model.

145. MAR01740, EC 1.3.1.3
   4-cholesten-7alpha,12alpha,24(S)-triol-3-one + H+ + NADPH => 5beta-cholestan-7alpha,12alpha,24(S)-triol-3-one + NADP+  (cytosol)
   Genes: AKR1D1
   Evidence: PMID 7508385 Closed in the default model.

146. MAR01742, EC 1.1.1.50
   5beta-cholestan-7alpha,12alpha,24(S)-triol-3-one + H+ + NADPH => 5beta-cholestan-3alpha,7alpha,12alpha,24(S)-tetrol + NADP+  (cytosol)
   Genes: AKR1C4
   Evidence: PMID 11158055 Closed in the default model.

147. MAR01741, EC 1.3.1.3
   4-cholesten-7alpha,24(S)-diol-3-one + H+ + NADPH => 5beta-cholestan-7alpha,24(S)-diol-3-one + NADP+  (cytosol)
   Genes: AKR1D1
   Evidence: PMID 7508385

148. MAR01743, EC 1.1.1.50
   5beta-cholestan-7alpha,24(S)-diol-3-one + H+ + NADPH => 5beta-cholestan-3alpha,7alpha,24(S)-triol + NADP+  (cytosol)
   Genes: AKR1C4
   Evidence: PMID 11158055

149. MAR01746, EC 1.14.13.15
   5beta-cholestan-3alpha,7alpha,12alpha,24(S)-tetrol + H+ + NADPH + O2 => 5beta-cholestan-3alpha,7alpha,12alpha,24(S),27-pentol + H2O + NADP+  (mitochondria)
   Genes: CYP27A1
   Evidence: PMID 1708392, 2019602, 9660774 Closed in the default model.

150. MAR01748, EC 1.14.13.15
   5beta-cholestan-3alpha,7alpha,12alpha,24(S),27-pentol + H+ + NADPH + O2 => 3alpha,7alpha,12alpha,24(S)-tetrahydroxy-5beta-cholestan-27-al + 2 H2O + NADP+  (mitochondria)
   Genes: CYP27A1
   Evidence: PMID 1708392, 9660774 Closed in the default model.

151. MAR01750, EC 1.14.13.15
   3alpha,7alpha,12alpha,24(S)-tetrahydroxy-5beta-cholestan-27-al + NADPH + O2 => H2O + NADP+ + tetraHCA  (mitochondria)
   Genes: CYP27A1
   Evidence: PMID 1708392, 9660774 Closed in the default model.

152. MAR01747, EC 1.14.13.15
   5beta-cholestan-3alpha,7alpha,24(S)-triol + H+ + NADPH + O2 => 5beta-cholestan-3alpha,7alpha,24(S),27-tetrol + H2O + NADP+  (mitochondria)
   Genes: CYP27A1
   Evidence: PMID 1708392, 2019602, 9660774

153. MAR01749, EC 1.14.13.15
   5beta-cholestan-3alpha,7alpha,24(S),27-tetrol + H+ + NADPH + O2 => 3alpha,7alpha,24(S)-trihydroxy-5beta-cholestan-27-al + 2 H2O + NADP+  (mitochondria)
   Genes: CYP27A1
   Evidence: PMID 1708392, 9660774

154. MAR01751, EC 1.14.13.15
   3alpha,7alpha,24(S)-trihydroxy-5beta-cholestan-27-al + NADPH + O2 => 3,7,24THCA + H2O + NADP+  (mitochondria)
   Genes: CYP27A1
   Evidence: PMID 1708392, 9660774

155. MAR01754, EC 6.2.1.7
   ATP + CoA + tetraHCA => 25(R)TetraHCA-CoA + AMP + PPi  (cytosol)
   Genes: SLC27A5 or SLC27A2
   Evidence: PMID 10479480, 10749848, 11980911 Closed in the default model.

156. MAR01756, EC 6.2.1.7
   3,7,24THCA + ATP + CoA => 3,7,24THCA-CoA + AMP + PPi  (cytosol)
   Genes: SLC27A5 or SLC27A2
   Evidence: PMID 10479480, 10749848, 11980911

157. MAR01760, EC 5.1.99.4
   25(R)TetraHCA-CoA => (24R,25R)3alpha,7alpha,12alpha,24-tetrahydroxy-5beta-cholestanoyl-CoA  (peroxisome)
   Genes: AMACR
   Evidence: PMID 7649182, 11060344, 10655068 Closed in the default model.

158. MAR01761, EC 5.1.99.4
   3,7,24THCA-CoA => (24R,25R)3alpha,7alpha,24-trihydroxy-5beta-cholestanoyl-CoA  (peroxisome)
   Genes: AMACR
   Evidence: PMID 7649182, 11060344, 10655068

159. MAR01762, EC 1.14.13.15
   cholesterol + H+ + NADPH + O2 => 27-hydroxycholesterol + H2O + NADP+  (mitochondria)
   Genes: CYP27A1
   Evidence: PMID 1708392 Closed in the default model.

160. MAR01765, EC 1.14.13.100
   27-hydroxycholesterol + H+ + NADPH + O2 => cholest-5-ene-3beta,7alpha,27-triol + H2O + NADP+  (cytosol)
   Genes: CYP7B1
   Evidence: PMID 10588945 Closed in the default model.

161. MAR01766, EC 1.1.1.181
   cholest-5-ene-3beta,7alpha,27-triol + NAD+ => 4-cholesten-7alpha,27-diol-3-one + H+ + NADH  (cytosol)
   Genes: HSD3B7
   Evidence: PMID 12679481, 11067870

162. MAR01767, EC 1.14.13.95
   4-cholesten-7alpha,27-diol-3-one + H+ + NADPH + O2 => 4-cholesten-7alpha,12alpha,27-triol-3-one + H2O + NADP+  (cytosol)
   Genes: CYP8B1
   Evidence: PMID 10051404 Closed in the default model.

163. MAR01768, EC 1.3.1.3
   4-cholesten-7alpha,12alpha,27-triol-3-one + H+ + NADPH => 5beta-cholestan-7alpha,12alpha,27-triol-3-one + NADP+  (cytosol)
   Genes: AKR1D1
   Evidence: PMID 7508385 Closed in the default model.

164. MAR01770, EC 1.1.1.50
   5beta-cholestan-7alpha,12alpha,27-triol-3-one + H+ + NADPH => 5beta-cholestane-3alpha,7alpha,12alpha,26-tetrol + NADP+  (cytosol)
   Genes: AKR1C4
   Evidence: PMID 11158055 Closed in the default model.

165. MAR01769, EC 1.3.1.3
   4-cholesten-7alpha,27-diol-3-one + H+ + NADPH => 5beta-cholestan-7alpha,27-diol-3-one + NADP+  (cytosol)
   Genes: AKR1D1
   Evidence: PMID 7508385

166. MAR01771, EC 1.1.1.50
   5beta-cholestan-7alpha,27-diol-3-one + H+ + NADPH => 5beta-cholestane-3alpha,7alpha,26-triol + NADP+  (cytosol)
   Genes: AKR1C4
   Evidence: PMID 11158055

167. MAR01776, EC 1.14.99.38
   cholesterol + H+ + NADPH + O2 => 25-hydroxycholesterol + H2O + NADP+  (endoplasmic reticulum)
   Genes: CH25H
   Evidence: PMID 9852097

168. MAR01777, EC 1.14.13.100
   25-hydroxycholesterol + H+ + NADPH + O2 => cholest-5-ene-3beta,7alpha,25-triol + H2O + NADP+  (endoplasmic reticulum)
   Genes: CYP7B1
   Evidence: PMID 10588945 Closed in the default model.

169. MAR01781, EC 1.14.99.38
   cholesterol + H+ + NADPH + O2 => 20-hydroxycholesterol + H2O + NADP+  (endoplasmic reticulum)
   Genes: CH25H
   Evidence: PMID 9852097 Closed in the default model.

170. MAR01783, EC 1.1.1.145, 5.3.3.1
   20-hydroxycholesterol + NAD+ => 7alpha-hydroxycholest-4-en-3-one + H+ + NADH  (endoplasmic reticulum)
   Genes: HSD3B1 or HSD3B2
   Evidence: PMID 11067870, 11454857, 10599696, 1401999 Closed in the default model.

171. MAR01784, EC 1.14.99.38
   cholesterol + H+ + NADPH + O2 => 26-hydroxycholesterol + H2O + NADP+  (mitochondria)
   Genes: CH25H
   Evidence: PMID 9852097 Closed in the default model.

172. RE2814M, EC 3.5.1.14
   26-hydroxycholesterol + NAD+ => H+ + NADH + 7alpha-hydroxycholest-4-en-3-one  (mitochondria) Closed in the default model.

173. MAR01785, EC 1.14.99.38
   cholesterol + H+ + NADPH + O2 => 26-hydroxycholesterol + H2O + NADP+  (endoplasmic reticulum)
   Genes: CH25H
   Evidence: PMID 9852097 Closed in the default model.

174. MAR01787
   26-hydroxycholesterol + NAD+ => 7alpha-hydroxycholest-4-en-3-one + H+ + NADH  (endoplasmic reticulum) Closed in the default model.

175. Oxysterol 7Alpha-Hydroxylase
   26-hydroxycholesterol + H+ + NADPH + O2 => H2O + NADP+ + cholest-5-ene-3beta,7alpha,27-triol  (endoplasmic reticulum)
   Genes: CYP7B1 Closed in the default model.

176. MAR01786, EC 1.14.99.38
   cholesterol + H+ + NADPH + O2 => 26-hydroxycholesterol + H2O + NADP+  (cytosol)
   Genes: CH25H
   Evidence: PMID 9852097

177. MAR01797, EC 1.14.13.-
   26-hydroxycholesterol + H+ + NADPH + O2 => cholest-5-ene-3beta,7alpha,27-triol + H2O + NADP+  (cytosol)
   Genes: CYP2E1 or CYP27A1
   Evidence: PMID 11181760, 11067870, 11454857 Closed in the default model.

178. MAR01802, EC 1.14.13.-
   5beta-cholestan-3alpha,7alpha,12alpha-triol + H+ + NADPH + O2 => 5beta-cholestane-3alpha,7alpha,12alpha,27-tetraol + H2O + NADP+  (mitochondria)
   Genes: CYP2E1 or CYP27A1
   Evidence: PMID 9660774, 9660774, 9210654 Closed in the default model.

179. MAR01810, EC 1.14.13.67
   5beta-cholestan-3alpha,7alpha,12alpha-triol + H+ + NADPH + O2 => 5beta-cholestane-3alpha,7alpha,12alpha,25-tetrol + H2O + NADP+  (endoplasmic reticulum)
   Genes: CYP3A4
   Evidence: PMID 11454857, 9931427, 10706592

180. MAR01811, EC 1.14.13.15
   5beta-cholestane-3alpha,7alpha,12alpha,25-tetrol + H+ + NADPH + O2 => 5beta-cholestane-3alpha,7alpha,12alpha,24s,25-pentol + H2O + NADP+  (endoplasmic reticulum)
   Genes: CYP27A1
   Evidence: PMID 11454857

181. MAR01813, EC 1.1.1.-
   3alpha,7alpha,12alpha,25-tetrahydroxy-5beta-cholestane-24-one + H+ + NADPH <=> 5beta-cholestane-3alpha,7alpha,12alpha,24s,25-pentol + NADP+  (endoplasmic reticulum)
   Genes: HSD17B14 or HSD3B7 or DHRS2 or HTATIP2 or RDH10 or MDH1B or RDH12 or CBR4 or CTBP1 or RDH13 or BDH2 or HSD11B1L or SDR9C7 or SDR16C5 or HSD11B2 or SDR42E2 or SDR42E1 or WWOX or AKR1C1 or ADH5 or AKR1B10 or HSD17B11 or AKR1C4 or HSD17B8 or AKR1B15 or RDH14
   Evidence: PMID 9931427, 10706592

182. MAR01831, EC 1.14.13.17
   cholate + H2O + NADP+ => 3alpha,12alpha-dihydroxy-5beta-cholanate + H+ + NADPH + O2  (endoplasmic reticulum)
   Genes: CYP7A1
   Evidence: PMID 12393855, 11344576 Closed in the default model.

183. MAR01833, EC 6.2.1.7
   3alpha,12alpha-dihydroxy-5beta-cholanate + ATP + CoA => AMP + deoxycholoyl-CoA + PPi  (endoplasmic reticulum)
   Genes: SLC27A5 or SLC27A2
   Evidence: PMID 6639941 Closed in the default model.

184. UDP-Glucuronosyltransferase (UGT) ER (deoxycholic acid), EC 2.4.1.17
   3alpha,12alpha-dihydroxy-5beta-cholanate + UDP-glucuronate => UDP + Deoxycholic acid-24glucuronide, CDA-24G  (endoplasmic reticulum)
   Genes: UGT2B7 or UGT2A1
   Evidence: PMID 23756265, 21995321 Closed in the default model.

185. UDP-Glucuronosyltransferase (UGT) ER (deoxycholic acid), EC 2.4.1.17
   3alpha,12alpha-dihydroxy-5beta-cholanate + UDP-glucuronate => UDP + Deoxycholic acid-3glucuronide, CDA-3G  (endoplasmic reticulum)
   Genes: UGT2B7 or UGT2A1
   Evidence: PMID 23756265, 21995321 Closed in the default model.

186. MAR01840, EC 1.14.13.95
   H+ + lithocholate + NADPH + O2 => 3alpha,12alpha-dihydroxy-5beta-cholanate + H2O + NADP+  (endoplasmic reticulum)
   Genes: CYP8B1
   Evidence: PMID 11980911 Closed in the default model.

187. MAR01842, EC 6.2.1.-, 2.3.1.65
   AMP + H+ + PPi + taurolithocholate => ATP + lithocholate + taurine  (peroxisome)
   Genes: BAAT
   Evidence: PMID 11980911, 11980911 Closed in the default model.

188. MAR01846, EC 2.8.2.14
   glycolithocholate + PAPS => H+ + PAP + sulfoglycolithocholate  (cytosol)
   Genes: SULT2A1 Closed in the default model.

189. MAR03908, EC 1.13.11.20
   cysteine + O2 => 3-sulfinoalanine + 2 H+  (cytosol)
   Genes: CDO1
   Evidence: PMID 7524679

190. MAR03910, EC 4.1.1.15, 4.1.1.29
   3-sulfinoalanine + 2 H+ => CO2 + hypotaurine  (cytosol)
   Genes: GAD1 or GAD2 or CSAD
   Evidence: PMID 1516767, 6128735, 6956856 Closed in the default model.

191. MAR08063
   2 3-sulfinoalanine + 2 H+ + O2 => 2 L-cysteate  (cytosol) Closed in the default model.

192. MAR08065, EC 4.1.1.15, 4.1.1.29
   H+ + L-cysteate => CO2 + taurine  (cytosol)
   Genes: GAD1 or GAD2 or CSAD Closed in the default model.

193. MAR04679, EC 1.13.11.19
   cysteamine + O2 => H+ + hypotaurine  (cytosol)
   Genes: ADO
   Evidence: PMID 17153586, 17581819, 3657558

194. MAR08064
   2 3-sulfinoalanine + 2 H+ + O2 => 2 L-cysteate  (mitochondria)

195. Cytochrome P450, Family 46, Subfamily A, Polypeptide 1
   cholesterol + H+ + NADPH + O2 => H2O + NADP+ + 24-hydroxycholesterol  (endoplasmic reticulum)
   Genes: CYP46A1 Closed in the default model.

196. Oxysterol 7-Alpha-Hydroxylase, EC 1.14.13.15
   H+ + NADPH + O2 + 24-hydroxycholesterol => H2O + NADP+ + cholest-5-ene-3beta,7alpha,24(S)-triol  (endoplasmic reticulum)
   Genes: CYP39A1 Closed in the default model.

197. Steroid Delta-Isomerase, EC 5.3.3.1
   NAD+ + 20-hydroxycholesterol => H+ + NADH + 7alpha-hydroxycholest-4-en-3-one  (mitochondria)
   Genes: HSD3B1 or HSD3B2
   Evidence: PMID 10599696, 11067870, 11454857, 1401999 Closed in the default model.

198. 3Alpha-Hydroxysteroid 3-Dehydrogenase (Si-Specific), EC 1.1.1.50
   5beta-cholestane-3alpha,7alpha-diol + 2 NADP+ => 2 H+ + 2 NADPH + 7alpha-hydroxycholest-4-en-3-one  (mitochondria)
   Evidence: PMID 11454857 Closed in the default model.

199. Formation of 7-Ketolithocholate
   H+ + NADPH + O2 + Chenodeoxycholate => 2 H2O + NADP+ + 7-Ketolithocholate  (cytosol)
   Evidence: PMID 11344576, 6631218

200. Formation of Ursodeoxycholate
   H+ + NADPH + 7-Ketolithocholate => NADP+ + ursodeoxycholate  (cytosol)
   Evidence: PMID 11344576, 6631218

201. Formation of Ursodeoxycholyl Coa
   ATP + CoA + ursodeoxycholate => AMP + PPi + Ursodeoxycholyl Coenzyme A  (cytosol)
   Evidence: PMID 11344576, 6631218

202. Ursodeoxycholic acid sulfotransferase, EC 2.8.2.14
   PAPS + ursodeoxycholate => H+ + PAP + Ursodeoxycholic acid 3-sulfate  (cytosol)
   Genes: SULT2A1
   Evidence: PMID 16949895, 19131563, 25210150

203. MAR10128
   ATP + CoA + ursodeoxycholate => AMP + PPi + ursodeoxycholoyl-CoA  (cytosol) Closed in the default model.

204. MAR10129
   H2O + ursodeoxycholoyl-CoA => CoA + H+ + ursodeoxycholate  (cytosol) Closed in the default model.

205. 3-dehydro-chenodehydroxycholic acid formation, EC 1.14.13.97
   H+ + NADPH + O2 + Chenodeoxycholate => 2 H2O + NADP+ + 3-Dehydrochenodeoxychollyc acid; 7oxo-3alpha-hydroxy-5beta-cholan-24-oic acid  (cytosol)
   Genes: CYP3A4
   Evidence: PMID 15708356, 17263554 Closed in the default model.

206. UDP-Glucuronosyltransferase (UGT) (cholic acid), EC 2.4.1.17
   cholate + UDP-glucuronate => UDP + Cholic acid-24glucuronide, CA-24G  (endoplasmic reticulum)
   Genes: UGT2A1
   Evidence: PMID 10529008, 8244999, 21995321, 23756265 Closed in the default model.

207. UDP-Glucuronosyltransferase (UGT) cytosolic (chenodeoxycholic acid), EC 2.4.1.17
   UDP-glucuronate + Chenodeoxycholate => UDP + Chenodeoxycholic acid-24glucuronide, CDCA-24G  (cytosol)
   Genes: UGT2A3 or UGT2A1 or UGT1A3
   Evidence: PMID 17058234, 23756265, 25210150 Closed in the default model.

208. UDP-Glucuronosyltransferase (UGT) (chenodeoxycholic acid), EC 2.4.1.17
   UDP-glucuronate + Chenodeoxycholate => UDP + Chenodeoxycholic acid-24glucuronide, CDCA-24G  (endoplasmic reticulum)
   Genes: UGT2A3 or UGT2A1 or UGT1A3
   Evidence: PMID 17058234, 23756265, 25210150 Closed in the default model.

209. UDP-Glucuronosyltransferase (UGT) cytosolic (chenodeoxycholic acid), EC 2.4.1.17
   UDP-glucuronate + Chenodeoxycholate => UDP + Chenodeoxycholic acid-3glucuronide, CDCA-3G  (cytosol)
   Genes: UGT2A3 or UGT2B7 or UGT2A1
   Evidence: PMID 17058234, 23756265, 25210150, 16749861, 10529008 Closed in the default model.

210. UDP-Glucuronosyltransferase (UGT) ER (chenodeoxycholic acid), EC 2.4.1.17
   UDP-glucuronate + Chenodeoxycholate => UDP + Chenodeoxycholic acid-3glucuronide, CDCA-3G  (endoplasmic reticulum)
   Genes: UGT2A3 or UGT2B7 or UGT2A1
   Evidence: PMID 17058234, 23756265, 25210150, 16749861, 10529008 Closed in the default model.

211. Chenodeoxycholic acid 6alpha-hydroxylase, EC 1.14.13.97
   H+ + NADPH + O2 + Chenodeoxycholate => H2O + NADP+ + Hyocholic acid; gamma-Muricholate  (cytosol)
   Genes: CYP3A4
   Evidence: PMID 10216279, 17263554 Closed in the default model.

212. UDP-Glucuronosyltransferase (UGT) cytosolic (hyocholic acid), EC 2.4.1.17
   UDP-glucuronate + Hyocholic acid; gamma-Muricholate => UDP + Hyocholic acid-24glucuronide, HCA-24G  (cytosol)
   Genes: UGT2A3 or UGT2B7 or UGT2A1
   Evidence: PMID 10529008, 8244999, 21995321, 23756265 Closed in the default model.

213. UDP-Glucuronosyltransferase (UGT) cytosolic (hyocholic acid), EC 2.4.1.17
   UDP-glucuronate + Hyocholic acid; gamma-Muricholate => UDP + Hyocholic acid-6glucuronide, HCA-6G  (cytosol)
   Genes: UGT2B4 or UGT2B7
   Evidence: PMID 10529008, 8244999, 23756265 Closed in the default model.

214. UDP-Glucuronosyltransferase (UGT) (hyocholic acid), EC 2.4.1.17
   UDP-glucuronate + Hyocholic acid; gamma-Muricholate => UDP + Hyocholic acid-24glucuronide, HCA-24G  (endoplasmic reticulum)
   Genes: UGT2A3 or UGT2B7 or UGT2A1
   Evidence: PMID 10529008, 8244999, 21995321, 23756265 Closed in the default model.

215. UDP-Glucuronosyltransferase (UGT) ER (hyocholic acid), EC 2.4.1.17
   UDP-glucuronate + Hyocholic acid; gamma-Muricholate => UDP + Hyocholic acid-6glucuronide, HCA-6G  (endoplasmic reticulum)
   Genes: UGT2B4 or UGT2B7
   Evidence: PMID 10529008, 8244999, 23756265 Closed in the default model.

216. UDP-Glucuronosyltransferase (UGT) (hyodeoxycholic acid), EC 2.4.1.17
   UDP-glucuronate + hyodeoxycholate => H+ + UDP + Hyodeoxycholic acid-24glucuronide, HDCA-24G  (endoplasmic reticulum)
   Genes: UGT2A3 or UGT2A1 or UGT1A3
   Evidence: PMID 10529008, 8244999, 21995321, 23756265 Closed in the default model.

217. UDP-Glucuronosyltransferase (UGT) ER (hyodeoxycholic acid), EC 2.4.1.17
   UDP-glucuronate + hyodeoxycholate => H+ + UDP + Hyodeoxycholic acid-6glucuronide, HDCA-6G  (endoplasmic reticulum)
   Genes: UGT2A3 or UGT2B4 or UGT2B7 or UGT2A1
   Evidence: PMID 10529008, 8244999, 23756265 Closed in the default model.

218. UDP-Glucuronosyltransferase (UGT) ER (lithocholic acid), EC 2.4.1.17
   lithocholate + UDP-glucuronate => UDP + Lithocholic acid-24glucuronide, CDCA-24G  (endoplasmic reticulum)
   Genes: UGT2A3 or UGT2B7 or UGT2A1 or UGT1A3
   Evidence: PMID 17058234, 23756265, 25210150 Closed in the default model.

219. UDP-Glucuronosyltransferase (UGT) ER (lithocholic acid), EC 2.4.1.17
   lithocholate + UDP-glucuronate => UDP + Lithocholic acid-3glucuronide, CDCA-3G  (endoplasmic reticulum)
   Genes: UGT2A3 or UGT2B7 or UGT2A1
   Evidence: PMID 17058234, 23756265, 25210150, 16749861, 10529008, 21995321 Closed in the default model.

220. Taurodeoxycholic acid sulfotransferase, EC 2.8.2.14
   PAPS + taurodeoxycholate => H+ + PAP + Taurodeoxycholic acid 3-sulfate  (cytosol)
   Genes: SULT2A1
   Evidence: PMID 16949895, 19131563, 25210150 Closed in the default model.

221. MAR10080
   ATP + CoA + alpha-muricholic acid => AMP + PPi + alpha-muricholoyl-CoA  (cytosol)
   Evidence: PMID 17404808, 19498215 Closed in the default model.

222. MAR10092
   H2O + alpha-muricholoyl-CoA => CoA + H+ + alpha-muricholic acid  (cytosol)
   Evidence: PMID 12810727, 6884990 Closed in the default model.

223. MAR10094, EC 6.2.1.7
   ATP + CoA + beta-muricholic acid => AMP + PPi + beta-muricholoyl-CoA  (cytosol)
   Evidence: PMID 12810727, 6884990 Closed in the default model.

224. MAR10095
   H2O + beta-muricholoyl-CoA => CoA + H+ + beta-muricholic acid  (cytosol)
   Evidence: PMID 12810727, 6884990 Closed in the default model.

225. MAR10097, EC 6.2.1.7
   ATP + CoA + omega-muricholic acid => AMP + PPi + omega-muricholoyl-CoA  (cytosol)
   Evidence: PMID 12810727, 6884990 Closed in the default model.

226. MAR10098
   H2O + omega-muricholoyl-CoA => CoA + H+ + omega-muricholic acid  (cytosol)
   Evidence: PMID 12810727, 6884990 Closed in the default model.

227. MAR10105, EC 6.2.1.7
   ATP + CoA + hyocholic acid => AMP + PPi + hyocholoyl-CoA  (cytosol)
   Evidence: PMID 12810727, 6884990 Closed in the default model.

228. MAR10106
   H2O + hyocholoyl-CoA => CoA + H+ + hyocholic acid  (cytosol)
   Evidence: PMID 12810727, 6884990 Closed in the default model.

229. MAR10111, EC 6.2.1.7
   ATP + CoA + dehydrocholic acid => AMP + PPi + dehydrocholoyl-CoA  (cytosol)
   Evidence: PMID 12810727, 6884990 Closed in the default model.

230. MAR10112
   H2O + dehydrocholoyl-CoA => CoA + H+ + dehydrocholic acid  (cytosol)
   Evidence: PMID 12810727, 6884990 Closed in the default model.

Subsystem: Bile acid biosynthesis